# De Novo Triacylglycerol Biosynthesis TG(i-19:0/i-21:0/i-20:0) (SMP0163752)

Organism: Bos taurus
Category: Metabolite Pathway / Metabolic
Propagated by homology from SMP0039774

## Description
A triglyceride (TG, triacylglycerol, TAG, or triacylglyceride) is an ester derived from glycerol and three fatty acids. Triglycerides are the main constituents of body fat in humans and other animals, as well as vegetable fat. They are also present in the blood to enable the bidirectional transference of adipose fat and blood glucose from the liver, and are a major component of human skin oils. (Wikipedia) De novo biosynthesis of triglycerides is also known as the phosphatidic acid pathway, and it is mainly associated with the liver and adipose tissue. All membrane-localized enzymes are coloured dark green in the image. First, dihydroxyacetone phosphate (or glycerone phosphate) from glycolysis is used by the cytosolic enzyme glycerol-3-phosphate dehydrogenase [NAD(+)] to synthesize sn-glycerol 3-phosphate. Second, the mitochondrial outer membrane enzyme glycerol-3-phosphate acyltransferase esterifies an acyl-group to the sn-1 position of sn-glycerol 3-phosphate to form 1-acyl-sn-glycerol 3-phosphate (lysophosphatidic acid or LPA). The next three steps are localized to the endoplasmic reticulum membrane. The enzyme 1-acyl-sn-glycerol-3-phosphate acyltransferase converts LPA into phosphatidic acid (1,2-diacyl-sn-glycerol 3-phosphate) by esterifying an acyl-group to the sn-2 position of the glycerol backbone. Next, magnesium-dependent phosphatidate phosphatase catalyzes the conversion of phosphatidic acid into diacylglycerol. Last, the enzyme diacylglycerol O-acyltransferase synthesizes triacylglycerol from diacylglycerol and a fatty acyl-CoA.

## Reactions among these elements
1. Dihydroxyacetone phosphate + NADH => Glycerol 3-phosphate + NAD; catalysed by Glycerol-3-phosphate dehydrogenase [NAD(+)], cytoplasmic (GPD1)
2. Isononadecanoyl-CoA + Glycerol 3-phosphate => Coenzyme A + LysoPA(i-19:0/0:0); catalysed by Glycerol-3-phosphate acyltransferase (GNPAT), glycerol-3-phosphate acyltransferase
3. LysoPA(i-19:0/0:0) + Isoheneicosanoyl-CoA => Coenzyme A + PA(i-19:0/i-21:0); catalysed by 1-Acyl-sn-glycerol-3-phosphate acyltransferase (AGPAT1)
4. PA(i-19:0/i-21:0) + Water => DG(i-19:0/i-21:0/0:0) + Phosphate; catalysed by Phosphatidate phosphatase
5. DG(i-19:0/i-21:0/0:0) + Isoeicosanoyl-CoA => TG(i-19:0/i-21:0/i-20:0) + Coenzyme A; catalysed by Diacylglycerol O-acyltransferase

## Proteins
Glycerol-3-phosphate dehydrogenase [NAD(+)], cytoplasmic (GPD1, Q5EA88)

## Metabolites
Coenzyme A; DG(i-19:0/i-21:0/0:0); Dihydroxyacetone phosphate; Glycerol 3-phosphate; Hydrogen Ion; Isoeicosanoyl-CoA; Isoheneicosanoyl-CoA; Isononadecanoyl-CoA; LysoPA(i-19:0/0:0); NAD; NADH; PA(i-19:0/i-21:0); Phosphate; TG(i-19:0/i-21:0/i-20:0); Water

## References
PMID 16305752, PMID 16276094, PMID 11860120, PMID 19393038, PMID 11827942, PMID 12077321